agita_genomic (mishakula-group/Dechloromonas_agitata_GSM): L-glutamate degradation II
Organism: an organism or community that the file does not name
8 reactions and 2 genes.

- 2-Oxoglutarate-c0 + L-Aspartate-c0 ⇌ L-Glutamate-c0 + Oxaloacetate-c0 in the cytosol. L-Aspartate:2-oxoglutarate aminotransferase (EC 2.6.1.1, 2.6.1.57, 2.6.1.27), encoded by NZ_KI912532_1_2686672_2685488.
- 2-Oxoglutarate-c0 + L-Phenylalanine-c0 ⇌ L-Glutamate-c0 + Phenylpyruvate-c0 in the cytosol. L-Phenylalanine:2-oxoglutarate aminotransferase (EC 2.6.1.57), encoded by NZ_KI912532_1_2686672_2685488.
- 2-Oxoglutarate-c0 + L-Tyrosine-c0 ⇌ L-Glutamate-c0 + p-hydroxyphenylpyruvate-c0 in the cytosol. L-tyrosine:2-oxoglutarate aminotransferase (EC 2.6.1.57), encoded by NZ_KI912532_1_2686672_2685488.
- 2-Oxoglutarate-c0 + L-Cysteine-c0 ⇌ L-Glutamate-c0 + Mercaptopyruvate-c0 in the cytosol. L-Cysteine:2-oxoglutarate aminotransferase (EC 2.6.1.1, 2.6.1.57, 2.6.1.27), encoded by NZ_KI912532_1_2686672_2685488.
- 2-Oxoglutarate-c0 + L-Cysteate-c0 ⇌ L-Glutamate-c0 + 3-Sulfopyruvate-c0 in the cytosol. L-cysteate:2-oxoglutarate aminotransferase (EC 2.6.1.1, 2.6.1.57, 2.6.1.27), encoded by NZ_KI912532_1_2686672_2685488.
- 2-Oxoglutarate-c0 + 3-Sulfinoalanine-c0 ⇌ L-Glutamate-c0 + 3-Sulfinopyruvate in the cytosol. 3-Sulfino-L-alanine:2-oxoglutarate aminotransferase (EC 2.6.1.1, 2.6.1.57, 2.6.1.27), encoded by NZ_KI912532_1_2686672_2685488.
- 2-Oxoglutarate-c0 + L-erythro-4-Hydroxyglutamate-c0 ⇌ L-Glutamate-c0 + (2R)-2-hydroxy-4-oxopentanedioate in the cytosol. L-erythro-4-Hydroxyglutamate:2-oxoglutarate aminotransferase (EC 2.6.1.1, 2.6.1.57, 2.6.1.27), encoded by NZ_KI912532_1_2686672_2685488.
- L-Aspartate-c0 → NH3-c0 + Fumarate-c0 in the cytosol. L-Aspartate ammonia-lyase (EC 3.5.1.38, 3.5.1.2), encoded by NZ_KI912532_1_1779563_1780186.

Genes: NZ_KI912532_1_2686672_2685488, NZ_KI912532_1_1779563_1780186